Cardiolipin Biosynthesis CL(22:5(4Z,7Z,10Z,13Z,16Z)/18:2(9Z,12Z)/20:4(5Z,8Z,11Z,14Z)/22:6(4Z,7Z,10Z,13Z,16Z,19Z)) (SMP0325391)

Organism: Mus musculus
Category: Metabolite Pathway / Metabolic

Description
Cardiolipin (CL) is an important component of the inner mitochondrial membrane where it constitutes about 20% of the total lipid composition. It is essential for the optimal function of numerous enzymes that are involved in mitochondrial energy metabolism (Wikipedia). Cardiolipin biosynthesis occurs mainly in the mitochondria, but there also exists an alternative synthesis route for CDP-diacylglycerol that takes place in the endoplasmic reticulum. This second route may supplement this pathway. All membrane-localized enzymes are coloured dark green in the image. First, dihydroxyacetone phosphate (or glycerone phosphate) from glycolysis is used by the cytosolic enzyme glycerol-3-phosphate dehydrogenase [NAD(+)] to synthesize sn-glycerol 3-phosphate. Second, the mitochondrial outer membrane enzyme glycerol-3-phosphate acyltransferase esterifies an acyl-group to the sn-1 position of sn-glycerol 3-phosphate to form 1-acyl-sn-glycerol 3-phosphate (lysophosphatidic acid or LPA). Third, the enzyme 1-acyl-sn-glycerol-3-phosphate acyltransferase converts LPA into phosphatidic acid (PA or 1,2-diacyl-sn-glycerol 3-phosphate) by esterifying an acyl-group to the sn-2 position of the glycerol backbone. PA is then transferred to the inner mitochondrial membrane to continue cardiolipin synthesis. Fourth, magnesium-dependent phosphatidate cytidylyltransferase catalyzes the conversion of PA into CDP-diacylglycerol. Fifth, CDP-diacylglycerol--glycerol-3-phosphate 3-phosphatidyltransferase synthesizes phosphatidylglycerophosphate (PGP). Sixth, phosphatidylglycerophosphatase and protein-tyrosine phosphatase dephosphorylates PGP to form phosphatidylglycerol (PG). Last, cardiolipin synthase catalyzes the synthesis of cardiolipin by transferring a phosphatidyl group from a second CDP-diacylglycerol to PG. It requires a divalent metal cation cofactor.

References
PMID 3027100, PMID 3755721, PMID 3015943, PMID 1721057, PMID 16682971, PMID 16141072